Pathway: Nitrogen cycle - Methanosarcina mazei Go1
KEGG pathway mma01310
Organism: Methanosarcina mazei Go1 (Prokaryotes > Archaea > Methanobacteriota > Methanosarcina)
The steps and any description are KEGG's general ones. This genome's genes are matched to them by orthology.
Class: Pathway map

This map is essentially the same as map00910 Nitrogen metabolism, but an emphasis here is how chemical compounds are transformed as a biogeochemical cycle and how different microorganisms are involved in specific transformation processes represented by KEGG module M numbers. They include: nitrogen fixation of converting atmospheric nitrogen to ammonia by diazotrophs, such as Rhizobium and Klebsiella, nitrification or oxidation of ammonia to nitrite and nitrate by denitrifying bacteria, such as Nitrosospira, denitrification or reduction of nitrate ultimately to molecular nitrogen by denitrifying bacteria, such as Pseudomonas, dissimilatory nitrate reduction from nitrate to ammonia by many bacteria including Enterobacteria, and annamox or anaerobic ammonium oxidation for conversion of nitrite and ammonium ion directly to molecular nitrogen by certain Planctomycetota. In the nitrogen cycle, eukaryotes are involved only in the energy-consuming assimilatory nitrate reduction. More details of organism groups responsible for each transformation step can be viewed from Taxonomy mapping.

Reactions:
  Nitrogen => Ammonia. 16 ATP + Nitrogen + 8 Reduced ferredoxin + 8 H+ + 16 H2O <=> 16 Orthophosphate + 16 ADP + 8 Oxidized ferredoxin + 2 Ammonia + Hydrogen (R05185, EC 1.18.6.1). Catalysed by nitrogenase molybdenum-iron protein alpha chain: MM_0722; nitrogenase iron protein NifH: MM_0719; nitrogenase molybdenum-iron protein beta chain: MM_0723.

Modules complete in this genome:
  Nitrogen fixation, nitrogen => ammonia (M00175)
